Carbon fixation in photosynthetic organisms in an organism or community that the file does not name
Subsystem of Model Exported from COBRA Toolbox (ssbio/Treponema_pallidum_Nichols), a genome-scale metabolic model of an organism or community that the file does not name. It holds 4 reactions and 2 genes.
The model file names no subsystems; reactions are grouped by the subsystem or pathway that their identifiers have in BiGG, VMH, KEGG or MetaCyc, so a group may be only a fragment of its pathway.

- Sedoheptulose 1,7-bisphosphate -> Glycerone-phosphate + D-Erythrose4-phosphate in the cytosol. Sedoheptulose 1,7-bisphosphate D-glyceraldehyde-3-phosphate-lyase (EC 4.1.2.13, 4.1.2.-), encoded by TPANIC_RS03275.
- Glycerone-phosphate + D-Erythrose4-phosphate -> Sedoheptulose 1,7-bisphosphate in the cytosol. Sedoheptulose 1,7-bisphosphate D-glyceraldehyde-3-phosphate-lyase (EC 4.1.2.13, 4.1.2.-), encoded by TPANIC_RS03275.
- D-Erythrose4-phosphate + D-Xylulose5-phosphate -> D-fructose-6-phosphate + Glyceraldehyde3-phosphate in the cytosol. D-Fructose 6-phosphate:D-glyceraldehyde-3-phosphate glycolaldehyde transferase (EC 2.2.1.1), encoded by TPANIC_RS02760.
- D-fructose-6-phosphate + Glyceraldehyde3-phosphate -> D-Erythrose4-phosphate + D-Xylulose5-phosphate in the cytosol. D-Fructose 6-phosphate:D-glyceraldehyde-3-phosphate glycolaldehyde transferase (EC 2.2.1.1), encoded by TPANIC_RS02760.